One subsystem of 1798542.0 (lanl/friendlyNets), a genome-scale metabolic model of Candidatus Kerfeldbacteria bacterium RIFCSPHIGHO2_12_FULL_48_17: 3 reactions.
The model file names no subsystems; reactions are grouped by the subsystem or pathway that their identifiers have in BiGG, VMH, KEGG or MetaCyc, so a group may be only a fragment of its pathway.

1. rxn43975_c0, EC 2.7.1.185
   ATP + Mevalonic acid → (3R)-5-hydroxy-3-methyl-3-(phosphonatooxy)pentanoate + ADP + H+  (cytosol)

2. (R)-mevalonate 3-phosphate 5-hosphotransferase, EC 2.7.1.186
   ATP + (3R)-5-hydroxy-3-methyl-3-(phosphonatooxy)pentanoate → (3R)-3-methyl-3,5-bis(phosphonatooxy)pentanoate + ADP + H+  (cytosol)

3. rxn41263_c0, EC 4.1.1.110
   H+ + (3R)-3-methyl-3,5-bis(phosphonatooxy)pentanoate → Isopentenyl phosphate + Phosphate + CO2  (cytosol)

Subsystem: mevalonate pathway III (archaea)